Path2Models BMID000000142845: Selenocompound metabolism
Organism: Marinobacter adhaerens (strain HP15)
9 reactions and 8 genes.
The model assigns no subsystems; reactions are grouped by the KEGG pathway of their KEGG reaction, so a group may be only a fragment of its pathway. Arrows are two-way because the pipeline did not curate directions.

- 2 H(+) + 3 H2O + 3 NADP(+) + hydrogen selenide <=> 5 H(+) + selenous acid + 3 NADPH in the intracellular. Hydrogen selenide:NADP+ oxidoreductase (EC 1.8.1.2, 1.8.1.9), encoded by HP15_2076. KEGG R03596.
- H2O + ATP + hydrogen selenide <=> H(+) + selenophosphate + AMP + phosphate in the intracellular. ATP:selenide, water phosphotransferase (EC 2.7.9.3), encoded by HP15_1726. KEGG R03595.
- H(+) + L-alanine zwitterion + an oxidized electron acceptor + hydrogen selenide <=> AH2 + L-selenocysteine zwitterion in the intracellular. L-selenocysteine selenide-lyase (L-alanine-forming) (EC 4.4.1.16), encoded by HP15_2987. KEGG R03599.
- 2 H(+) + selenic acid + ATP <=> 2 H(+) + diphosphate(3-) + adenosine 5'-phosphoselenate in the intracellular. ATP:selenate adenylyltransferase (EC 2.7.7.4), encoded by HP15_2462. KEGG R04929.
- diphosphate(3-) + AMP + Sem-tRNA(Met) <=> L-selenomethionine + ATP + tRNA(Met) in the intracellular. Selenomethionine:tRNAMet ligase (AMP-forming) (EC 6.1.1.10), encoded by HP15_1292. KEGG R04773.
- 5 H(+) + L-selenomethionine + tetrahydropteroyltri-L-glutamate(4-) <=> 5 H(+) + selenohomocysteine + 5-methyltetrahydropteroyltri-L-glutamate(4-) in the intracellular. 5-methyltetrahydropteroyltri-L-glutamate:L-selenohomocysteine Se-methyltransferase (EC 2.1.1.13, 2.1.1.14), encoded by HP15_1792 or HP15_457. KEGG R09365.
- 2 H(+) + NH4(+) + pyruvate + selenohomocysteine <=> 2 H(+) + L-selenocystathionine + H2O in the intracellular. Selenocystathionine L-homocysteine-lyase (deaminating) (EC 4.4.1.8), encoded by HP15_3572. KEGG R04941.
- H2O + Se-methyl-L-selenocysteine zwitterion <=> NH4(+) + pyruvate + methylselenol in the intracellular. Se-methyl-L-selenocysteine methaneselenol-lyase (deaminating; pyruvate-forming) (EC 4.4.1.16), encoded by HP15_2987. KEGG R09366.
- 2 H2O + 2 NADP(+) + methylselenol <=> 2 H(+) + Methylselenic acid + 2 NADPH in the intracellular. methaneselenol:NADP+ oxidoreductase (EC 1.8.1.9), encoded by HP15_2076. KEGG R09372.

Genes: HP15_2076, HP15_1726, HP15_1292, HP15_2987, HP15_2462, HP15_3572, HP15_1792, HP15_457